Cardiolipin Biosynthesis CL(16:1(9Z)/18:3(6Z,9Z,12Z)/20:3(8Z,11Z,14Z)/20:3(8Z,11Z,14Z)) (SMP0084281, PW085299)

Organism: Caenorhabditis elegans
Category: Metabolic

Description:
Cardiolipin (CL) is an important component of the inner mitochondrial membrane where it constitutes about 20% of the total lipid composition. It is essential for the optimal function of numerous enzymes that are involved in mitochondrial energy metabolism (Wikipedia). Cardiolipin biosynthesis occurs mainly in the mitochondria, but there also exists an alternative synthesis route for CDP-diacylglycerol that takes place in the endoplasmic reticulum. This second route may supplement this pathway. All membrane-localized enzymes are coloured dark green in the image. First, dihydroxyacetone phosphate (or glycerone phosphate) from glycolysis is used by the cytosolic enzyme glycerol-3-phosphate dehydrogenase [NAD(+)] to synthesize sn-glycerol 3-phosphate. Second, the mitochondrial outer membrane enzyme glycerol-3-phosphate acyltransferase esterifies an acyl-group to the sn-1 position of sn-glycerol 3-phosphate to form 1-acyl-sn-glycerol 3-phosphate (lysophosphatidic acid or LPA). Third, the enzyme 1-acyl-sn-glycerol-3-phosphate acyltransferase converts LPA into phosphatidic acid (PA or 1,2-diacyl-sn-glycerol 3-phosphate) by esterifying an acyl-group to the sn-2 position of the glycerol backbone. PA is then transferred to the inner mitochondrial membrane to continue cardiolipin synthesis. Fourth, magnesium-dependent phosphatidate cytidylyltransferase catalyzes the conversion of PA into CDP-diacylglycerol. Fifth, CDP-diacylglycerol--glycerol-3-phosphate 3-phosphatidyltransferase synthesizes phosphatidylglycerophosphate (PGP). Sixth, phosphatidylglycerophosphatase and protein-tyrosine phosphatase dephosphorylates PGP to form phosphatidylglycerol (PG). Last, cardiolipin synthase catalyzes the synthesis of cardiolipin by transferring a phosphatidyl group from a second CDP-diacylglycerol to PG.

Proteins:
Probable glycerol-3-phosphate dehydrogenase 2 (gpdh-2, P34517); Probable cardiolipin synthase (CMP-forming) (crls-1, O01916); Uncharacterized protein (F13D11.3, Q19388); CDP-diacylglycerol--glycerol-3-phosphate 3-phosphatidyltransferase (pgs-1, Q9BL79); Phosphatidate cytidylyltransferase (cdgs-1, P53439); Putative 1-acyl-sn-glycerol-3-phosphate acyltransferase acl-1 (acl-1, Q93841); Probable glycerol-3-phosphate acyltransferase, mitochondrial (acl-6, Q22949)

Metabolites:
CDP-DG(16:1(9Z)/18:3(6Z,9Z,12Z)); CDP-DG(20:3(8Z,11Z,14Z)/20:3(8Z,11Z,14Z)); CL(16:1(9Z)/18:3(6Z,9Z,12Z)/20:3(8Z,11Z,14Z)/20:3(8Z,11Z,14Z)); Coenzyme A; Cytidine monophosphate; Cytidine triphosphate; Dihydroxyacetone phosphate; Glycerol 3-phosphate; Hydrogen Ion; LPA(16:1(9Z)/0:0); NAD; NADH; PA(16:1(9Z)/18:3(6Z,9Z,12Z)); PG(16:1(9Z)/18:3(6Z,9Z,12Z)); PGP(16:1(9Z)/18:3(6Z,9Z,12Z)); Palmitoleyl-CoA; Phosphate; Pyrophosphate; Water; gamma-Linolenoyl-CoA

Reactions and transport:
1. NADH + Dihydroxyacetone phosphate + Hydrogen Ion => NAD + Glycerol 3-phosphate; catalyst: Glycerol-3-phosphate dehydrogenase [NAD(+)], cytoplasmic (gpdh-2)
2. Palmitoleyl-CoA + Glycerol 3-phosphate => Coenzyme A + LPA(16:1(9Z)/0:0); catalyst: Probable glycerol-3-phosphate acyltransferase, mitochondrial (acl-6)
3. LPA(16:1(9Z)/0:0) + gamma-Linolenoyl-CoA => Coenzyme A + PA(16:1(9Z)/18:3(6Z,9Z,12Z)); catalyst: Putative 1-acyl-sn-glycerol-3-phosphate acyltransferase acl-1 (acl-1)
4. Transport: PA(16:1(9Z)/18:3(6Z,9Z,12Z)) [Mitochondrial Outer Membrane] => PA(16:1(9Z)/18:3(6Z,9Z,12Z)) [Mitochondrial Inner Membrane]
5. PA(16:1(9Z)/18:3(6Z,9Z,12Z)) + Cytidine triphosphate => CDP-DG(16:1(9Z)/18:3(6Z,9Z,12Z)) + Pyrophosphate; catalyst: Phosphatidate cytidylyltransferase (cdgs-1); EC 2.7.7.41
6. CDP-DG(16:1(9Z)/18:3(6Z,9Z,12Z)) + Glycerol 3-phosphate => Cytidine monophosphate + PGP(16:1(9Z)/18:3(6Z,9Z,12Z)); catalyst: CDP-diacylglycerol--glycerol-3-phosphate 3-phosphatidyltransferase (pgs-1); EC 2.7.8.5
7. Water + PGP(16:1(9Z)/18:3(6Z,9Z,12Z)) => PG(16:1(9Z)/18:3(6Z,9Z,12Z)) + Phosphate; catalyst: Uncharacterized protein (F13D11.3)
8. PG(16:1(9Z)/18:3(6Z,9Z,12Z)) + CDP-DG(20:3(8Z,11Z,14Z)/20:3(8Z,11Z,14Z)) => Cytidine monophosphate + CL(16:1(9Z)/18:3(6Z,9Z,12Z)/20:3(8Z,11Z,14Z)/20:3(8Z,11Z,14Z)); catalyst: Probable cardiolipin synthase (CMP-forming) (crls-1)

Linked pathways:
Glycolysis via Dihydroxyacetone phosphate